Lysine metabolism in Haemophilus influenzae F3031
Subsystem of AGORA2 Haemophilus influenzae F3031, a genome-scale metabolic model of Haemophilus influenzae F3031, version 2.01. It holds 8 reactions and 7 genes.
Reactions are grouped by the subsystem they have in other AGORA2 strains.

reaction | equation | compartment | EC | gene rule | PMID
4-hydroxy-tetrahydrodipicolinate synthase | L-Aspartate 4-semialdehyde + Pyruvate <=> 4-hydroxy-tetrahydrodipicolinate + H2O + H+ | cytoplasm | - | 866630.3.195.peg | -
4-hydroxy-tetrahydrodipicolinate reductase | 4-hydroxy-tetrahydrodipicolinate + H+ + NADH <=> H2O + NAD+ + 2,3,4,5-Tetrahydrodipicolinate | cytoplasm | - | 866630.3.790.peg | -
2,3,4,5-Tetrahydrodipicolinate conversion to L-2-Amino-6-oxopimelate (spontaneous) | H2O + H+ + 2,3,4,5-Tetrahydrodipicolinate => L-2-Amino-6-oxopimelate | cytoplasm | - | - | -
tetrahydrodipicolinate succinylase | H2O + Succinyl-CoA + 2,3,4,5-Tetrahydrodipicolinate => CoA + N-Succinyl-2-L-amino-6-oxoheptanedioate | cytoplasm | 2.3.1.117 | 866630.3.1014.peg | -
N-acetyl-L,L-diaminopimelate deacetylase | H2O + N6-Acetyl-LL-2,6-diaminoheptanedioate <=> LL-2,6-Diaminoheptanedioate + Acetate | cytoplasm | 3.5.1.47 | 866630.3.1524_17.peg | -
diaminopimelate decarboxylase | meso-2,6-Diaminoheptanedioate + H+ => CO2 + L-lysine | cytoplasm | 4.1.1.20 | 866630.3.791_22.peg | -
Lysine 2,3-aminomutase (EC 5.4.3.2) | L-lysine <=> (3S)-3,6-Diaminohexanoate | cytoplasm | 5.4.3.2 | HIBPF_RS01355 | -
succinyl-diaminopimelate desuccinylase | H2O + N-Succinyl-LL-2,6-diaminoheptanedioate => LL-2,6-Diaminoheptanedioate + Succinate | cytoplasm | 3.5.1.18 | 866630.3.139.peg | -